model_updatedBiggDatabase (BioSystemsUM/bit-analysis): Reactions with no subsystem (part 4 of 5)
Organism: an organism or community that the file does not name
695 reactions and 282 genes.

reaction | equation | compartment | EC | gene rule | PMID
ASPO2__cytop: asp L c+nad c→2.0h c+iasp c+nadh c | nad c Nicotinamide adenine dinucleotide + asp L c L-Aspartate -> 2 h c H+ + nadh c Nicotinamide adenine dinucleotide - reduced + iasp c Iminoaspartate | cytosol | 1.4.1.21 | WP_004088215 or WP_004087672 | -
CYRDAR__cytop: nadh c+2.0co2dam c→h c+nad c+2.0co1dam c | nadh c Nicotinamide adenine dinucleotide - reduced + 2 co2dam c Cob(II)yrinate a,c diamide -> 2 co1dam c Cob(I)yrinate a,c diamide + h c H+ + nad c Nicotinamide adenine dinucleotide | cytosol | - | - | -
UDPGDC__cytop: nad c+udpglcur c→co2 c+nadh c+udpLa4o c | nad c Nicotinamide adenine dinucleotide + udpglcur c UDP-D-glucuronate -> nadh c Nicotinamide adenine dinucleotide - reduced + co2 c CO2 CO2 + udpLa4o c UDP-4-keto-pyranose | cytosol | 1.1.1.305 | WP_004090024 | -
NODOx__cytop: nadh c+2.0no c+2.0o2 c→h c+nad c+2.0no3 c | nadh c Nicotinamide adenine dinucleotide - reduced + 2 no c Nitric oxide + 2 o2 c O2 O2 -> h c H+ + nad c Nicotinamide adenine dinucleotide + 2 no3 c Nitrate | cytosol | 1.14.12.17 | WP_011098151 | -
NABTNO__cytop: h2o c+nad c+n4abutn c→2.0h c+nadh c+4aabutn c | n4abutn c N4 Acetylaminobutanal C6H11NO2 + nad c Nicotinamide adenine dinucleotide + h2o c H2O H2O -> 2 h c H+ + nadh c Nicotinamide adenine dinucleotide - reduced + 4aabutn c 4 Acetamidobutanoate C6H10NO3 | cytosol | 1.2.1.3 | - | -
AABTN__cytop: h2o c+4aabutn c→4abut c+ac c | 4aabutn c 4 Acetamidobutanoate C6H10NO3 + h2o c H2O H2O -> 4abut c 4-Aminobutanoate + ac c Acetate | cytosol | 3.5.1.63 | - | -
GCALDD__cytop: gcald c+h2o c+nad c→glyclt c+2.0h c+nadh c | gcald c Glycolaldehyde + nad c Nicotinamide adenine dinucleotide + h2o c H2O H2O -> 2 h c H+ + nadh c Nicotinamide adenine dinucleotide - reduced + glyclt c Glycolate C2H3O3 | cytosol | 1.2.1.21 | - | -
GCCc__cytop: nad c+dhlpro c→h c+nadh c+lpro c | dhlpro c Dihydrolipolprotein H2S2X + nad c Nicotinamide adenine dinucleotide -> h c H+ + nadh c Nicotinamide adenine dinucleotide - reduced + lpro c Lipoylprotein S2X | cytosol | 1.8.1.4 | WP_004572888 | -
DHORD6__cytop: dhor S c+nad c⇌h c+nadh c+orot c | nad c Nicotinamide adenine dinucleotide + dhor S c (S)-Dihydroorotate -> h c H+ + nadh c Nicotinamide adenine dinucleotide - reduced + orot c Orotate C5H3N2O4 | cytosol | - | WP_004084759 | - Closed in the default model.
MTHFD2i__cytop: mlthf c+nad c→methf c+nadh c | mlthf c 5,10-Methylenetetrahydrofolate + nad c Nicotinamide adenine dinucleotide -> nadh c Nicotinamide adenine dinucleotide - reduced + methf c 5,10-Methenyltetrahydrofolate | cytosol | 1.5.1.15 | WP_004087510 | -
PDHcr__cytop: nad c+dhlam c→h c+nadh c+lpam c | dhlam_c_Dihydrolipoamide C8H17NOS2 + nad c Nicotinamide adenine dinucleotide -> h c H+ + nadh c Nicotinamide adenine dinucleotide - reduced + lpam_c_Lipoamide C8H15NOS2 | cytosol | 1.8.1.4 | WP_004572888 | -
IPMD_1__cytop: 3c2hmp c+nad c→h c+nadh c+2ip3os c | 3c2hmp c 3-Carboxy-2-hydroxy-4-methylpentanoate + nad c Nicotinamide adenine dinucleotide -> h c H+ + nadh c Nicotinamide adenine dinucleotide - reduced + 2ip3os c (2S)-2-isopropyl-3-oxosuccinate | cytosol | - | WP_004090276 or WP_004087531 | -
TIH3CD__cytop: nad c+tih3cit c→co2 c+nadh c+2ood c | tih3cit c (-)threo-iso(homo)3citrate + nad c Nicotinamide adenine dinucleotide -> nadh c Nicotinamide adenine dinucleotide - reduced + co2 c CO2 CO2 + 2ood c 2-oxooctanedioic acid | cytosol | - | WP_004090276 or WP_004087531 | -
TIH2CD__cytop: nad c+tih2cit c→co2 c+nadh c+ohepa c | tih2cit c (-)threo-iso(homo)2citrate + nad c Nicotinamide adenine dinucleotide -> nadh c Nicotinamide adenine dinucleotide - reduced + co2 c CO2 CO2 + ohepa c 2-oxoheptanedioic acid | cytosol | - | WP_004090276 or WP_004087531 | -
LPD5__cytop: nad c+dhlplarg c→h c+nadh c+lplarg c | nad c Nicotinamide adenine dinucleotide + dhlplarg c Dihydrolipoyl carrier protein LarG -> h c H+ + nadh c Nicotinamide adenine dinucleotide - reduced + lplarg c Lipoyl carrier protein LarG | cytosol | - | WP_004088445 and WP_004572888 | -
UDPGD__cytop: h2o c+2.0nad c+udpg c→3.0h c+2.0nadh c+udpglcur c | 2 nad c Nicotinamide adenine dinucleotide + udpg c UDPglucose + h2o c H2O H2O -> 3 h c H+ + 2 nadh c Nicotinamide adenine dinucleotide - reduced + udpglcur c UDP-D-glucuronate | cytosol | 1.1.1.22 | WP_072866329 | -
TIHCD__cytop: nad c+ihcit T c→co2 c+nadh c+ohexa c | ihcit T c Threo-isohomocitrate + nad c Nicotinamide adenine dinucleotide -> nadh c Nicotinamide adenine dinucleotide - reduced + co2 c CO2 CO2 + ohexa c 2-oxohexanedioic acid | cytosol | - | WP_004090276 or WP_004087531 | -
FBPO__cytop: fdp c+nad c→h c+nadh c+4kfbp c | fdp c D-Fructose 1,6-bisphosphate + nad c Nicotinamide adenine dinucleotide -> 4kfbp c 4-ketofructose 1,6-bisphosphate + h c H+ + nadh c Nicotinamide adenine dinucleotide - reduced | cytosol | - | - | -
4KFBPP__cytop: 4kfbp c→pi c+dkdofp c | 4kfbp c 4-ketofructose 1,6-bisphosphate -> pi c Phosphate + dkdofp c 4,5-diketo-6-deoxyfructose 1-phosphate | cytosol | - | - | -
PDX5PS__cytop: dxyl5p c+nad c+phthr c→co2 c+h c+2.0h2o c+nadh c+pdx5p c+pi c | phthr c O-Phospho-4-hydroxy-L-threonine + nad c Nicotinamide adenine dinucleotide + dxyl5p c 1-deoxy-D-xylulose 5-phosphate -> pi c Phosphate + h c H+ + nadh c Nicotinamide adenine dinucleotide - reduced + co2 c CO2 CO2 + pdx5p c Pyridoxine 5'-phosphate + 2 h2o c H2O H2O | cytosol | - | WP_011097821 and WP_004088321 | -
PROTRS__cytop: atp c+pro L c+trnapro c→amp c+ppi c+protrna c | trnapro c TRNA(Pro) + pro L c L-Proline + atp c ATP C10H12N5O13P3 -> amp c AMP C10H12N5O7P + protrna c L-Prolyl-tRNA(Pro) + ppi c Diphosphate | cytosol | 6.1.1.15 | WP_011098208 | -
HISTRS__cytop: atp c+his L c+trnahis c→amp c+histrna c+ppi c | his L c L-Histidine + trnahis c TRNA(His) + atp c ATP C10H12N5O13P3 -> amp c AMP C10H12N5O7P + ppi c Diphosphate + histrna c L-Histidyl-tRNA(His) | cytosol | 6.1.1.21 | WP_012382421 | -
POX3__cytop: h2o c+pyr c+mqn7 c→ac c+co2 c+mql7 c | mqn7_c_Menaquinone 7 C46H64O2 + pyr c Pyruvate + h2o c H2O H2O -> ac c Acetate + co2 c CO2 CO2 + mql7_c_Menaquinol 7 C46H66O2 | cytosol | - | WP_011097867 | -
ENO__cytop: 2pg c⇌h2o c+pep c | 2pg c D-Glycerate 2-phosphate <-> pep c Phosphoenolpyruvate + h2o c H2O H2O | cytosol | 4.2.1.11 | WP_004090385 | -
UAGCVT__cytop: pep c+uacgam c→pi c+uaccg c | uacgam c UDP-N-acetyl-D-glucosamine + pep c Phosphoenolpyruvate -> pi c Phosphate + uaccg c UDP-N-acetyl-3-O-(1-carboxyvinyl)-D-glucosamine | cytosol | 2.5.1.7 | WP_004088094 | -
KDOPS__cytop: ara5p c+h2o c+pep c→kdo8p c+pi c | ara5p c D-Arabinose 5-phosphate + pep c Phosphoenolpyruvate + h2o c H2O H2O -> pi c Phosphate + kdo8p c 3-Deoxy-D-manno-octulosonate 8-phosphate | cytosol | 2.5.1.55 | WP_012382686 | -
KDOPP__cytop: h2o c+kdo8p c→kdo c+pi c | kdo8p c 3-Deoxy-D-manno-octulosonate 8-phosphate + h2o c H2O H2O -> pi c Phosphate + kdo c 3-Deoxy-D-manno-2-octulosonate | cytosol | 3.1.3.45 | WP_004572793 | -
DDPA__cytop: e4p c+h2o c+pep c→2dda7p c+pi c | pep c Phosphoenolpyruvate + h2o c H2O H2O + e4p c D-Erythrose 4-phosphate -> pi c Phosphate + 2dda7p c 2-Dehydro-3-deoxy-D-arabino-heptonate 7-phosphate | cytosol | 2.5.1.54 | WP_004090369 | -
DHQS__cytop: 2dda7p c→3dhq c+pi c | 2dda7p c 2-Dehydro-3-deoxy-D-arabino-heptonate 7-phosphate -> pi c Phosphate + 3dhq c 3-Dehydroquinate | cytosol | 4.2.3.4 | WP_011098016 | -
DHQTi__cytop: 3dhq c→3dhsk c+h2o c | 3dhq c 3-Dehydroquinate -> 3dhsk c 3-Dehydroshikimate + h2o c H2O H2O | cytosol | 4.2.1.10 | WP_118853456 | -
GMPS2__cytop: atp c+gln L c+h2o c+xmp c→amp c+glu L c+gmp c+2.0h c+ppi c | atp c ATP C10H12N5O13P3 + h2o c H2O H2O + xmp c Xanthosine 5'-phosphate + gln L c L-Glutamine -> amp c AMP C10H12N5O7P + 2 h c H+ + gmp c GMP C10H12N5O8P + glu L c L-Glutamate + ppi c Diphosphate | cytosol | 6.3.5.2 | WP_011097918 | -
GK1__cytop: atp c+gmp c⇌adp c+gdp c | gmp c GMP C10H12N5O8P + atp c ATP C10H12N5O13P3 <-> adp c ADP C10H12N5O10P2 + gdp c GDP C10H12N5O11P2 | cytosol | 2.7.4.8 | WP_004089638 | -
CTPS2__cytop: atp c+gln L c+h2o c+utp c→adp c+ctp c+glu L c+2.0h c+pi c | utp c UTP C9H11N2O15P3 + atp c ATP C10H12N5O13P3 + h2o c H2O H2O + gln L c L-Glutamine -> pi c Phosphate + adp c ADP C10H12N5O10P2 + 2 h c H+ + glu L c L-Glutamate + ctp c CTP C9H12N3O14P3 | cytosol | 6.3.4.2 | WP_011097969 | -
NTPP4__cytop: ctp c+h2o c→cmp c+h c+ppi c | ctp c CTP C9H12N3O14P3 + h2o c H2O H2O -> h c H+ + cmp c CMP C9H12N3O8P + ppi c Diphosphate | cytosol | 3.6.1.8, 3.6.1.9, 3.6.1.65 | WP_011097995 | -
H4MPTS16__cytop: amet c+mmh2mpt c→ahcys c+h c+h2mpt c | amet c S-Adenosyl-L-methionine + mmh2mpt c Monomethylated 7,8-dihydromethanoterin -> ahcys c S-Adenosyl-L-homocysteine + h c H+ + h2mpt c 7,8-dihydromethanopterin | cytosol | - | - | -
H2MPTR__cytop: f420 2h2 c+h2mpt c→f420 2 c+h4mpt c | h2mpt c 7,8-dihydromethanopterin + f420 2h2 c Coenzyme ferredoxin 420-2 (reduced) -> h4mpt c 5,6,7,8-tetrahydromethanopterin + f420 2 c Coenzyme ferredoxin 420-2 (oxidized) | cytosol | - | - | -
MQNS__cytop: amet c+2dmmq7 c→ahcys c+h c+mqn7 c | 2dmmq7 c 2 Demethylmenaquinone 7 C45H62O2 + amet c S-Adenosyl-L-methionine -> ahcys c S-Adenosyl-L-homocysteine + h c H+ + mqn7_c_Menaquinone 7 C46H64O2 | cytosol | - | WP_004086411 | -
MDH3_1__cytop: mal L c+mqn7 c→oaa c+mql7 c | mqn7_c_Menaquinone 7 C46H64O2 + mal L c L-Malate -> oaa c Oxaloacetate + mql7_c_Menaquinol 7 C46H66O2 | cytosol | - | WP_012382641 | -
CS__cytop: accoa c+h2o c+oaa c→cit c+coa c+h c | accoa c Acetyl-CoA + oaa c Oxaloacetate + h2o c H2O H2O -> h c H+ + cit c Citrate + coa c Coenzyme A | cytosol | 2.3.3.3, 2.3.3.1, 2.3.3.16 | WP_004087963 | -
ACONTa__cytop: cit c⇌acon C c+h2o c | cit c Citrate <-> acon C c Cis-Aconitate + h2o c H2O H2O | cytosol | 4.2.1.3 | WP_004090323 or WP_014607527 | -
ACONTb__cytop: acon C c+h2o c⇌icit c | acon C c Cis-Aconitate + h2o c H2O H2O <-> icit c Isocitrate | cytosol | 4.2.1.3 | WP_004090323 or WP_014607527 | -
ACONT__cytop: cit c⇌icit c | cit c Citrate <-> icit c Isocitrate | cytosol | 4.2.1.3 | WP_004090323 | -
CITL__cytop: cit c→ac c+oaa c | cit c Citrate -> ac c Acetate + oaa c Oxaloacetate | cytosol | 4.1.3.6 | - | -
LASP2OA__cytop: oaa c+Largn c⇌asp L c+pphn c | Largn c L-Arogenate + oaa c Oxaloacetate <-> pphn c Prephenate + asp L c L-Aspartate | cytosol | - | WP_011097923 | -
ASPCT__cytop: asp L c+cbp c→cbasp c+h c+pi c | asp L c L-Aspartate + cbp c Carbamoyl phosphate -> pi c Phosphate + h c H+ + cbasp c N-Carbamoyl-L-aspartate | cytosol | 2.1.3.2 | WP_011098159 | -
ASPT__cytop: asp L c→fum c+nh4 c | asp L c L-Aspartate -> fum c Fumarate + nh4 c Ammonium | cytosol | 4.3.1.1 | WP_011098038 | -
FUM__cytop: fum c+h2o c⇌mal L c | fum c Fumarate + h2o c H2O H2O <-> mal L c L-Malate | cytosol | 4.2.1.2 | WP_011098038 or WP_004088166 | -
ASPTRS__cytop: asp L c+atp c+trnaasp c→amp c+asptrna c+ppi c | trnaasp c TRNA(Asp) + asp L c L-Aspartate + atp c ATP C10H12N5O13P3 -> amp c AMP C10H12N5O7P + asptrna c L-Aspartyl-tRNA(Asp) + ppi c Diphosphate | cytosol | 6.1.1.12, 6.1.1.23 | WP_004088294 or WP_012382731 or WP_011098220 | -
ASPTRS2__cytop: asp L c+atp c+trnaasn c→amp c+ppi c+asptrnaasn c | trnaasn c TRNA Asn C10H17O10PR2 + asp L c L-Aspartate + atp c ATP C10H12N5O13P3 -> amp c AMP C10H12N5O7P + asptrnaasn c L-Aspartyl-tRNA(Asn) + ppi c Diphosphate | cytosol | - | WP_004088294 | -
ADSS__cytop: asp L c+gtp c+imp c→dcamp c+gdp c+2.0h c+pi c | imp c IMP C10H11N4O8P + asp L c L-Aspartate + gtp c GTP C10H12N5O14P3 -> pi c Phosphate + gdp c GDP C10H12N5O11P2 + 2 h c H+ + dcamp c N6-(1,2-Dicarboxyethyl)-AMP | cytosol | 6.3.4.4 | WP_004087920 | -
L_LACD3_1__cytop: lac L c+mqn7 c→pyr c+mql7 c | mqn7_c_Menaquinone 7 C46H64O2 + lac L c L-Lactate -> mql7_c_Menaquinol 7 C46H66O2 + pyr c Pyruvate | cytosol | - | WP_012382641 | -
PMPS__cytop: air c+amet c→4ahmmp c+dad 5 c+for c+met L c+co c | air c 5-amino-1-(5-phospho-D-ribosyl)imidazole + amet c S-Adenosyl-L-methionine -> co c Carbon monoxide + 4ahmmp c 4-Amino-5-hydroxymethyl-2-methylpyrimidine + for c Formate + met L c L-Methionine + dad 5 c 5'-Deoxyadenosine | cytosol | - | - | -
HMPK1_1__cytop: 4ahmmp c+atp c→4ampm c+adp c | 4ahmmp c 4-Amino-5-hydroxymethyl-2-methylpyrimidine + atp c ATP C10H12N5O13P3 -> adp c ADP C10H12N5O10P2 + 4ampm c 4-Amino-2-methyl-5-phosphomethylpyrimidine | cytosol | - | WP_011097704 | -
PMPK__cytop: 4ampm c+atp c→2mahmp c+adp c | 4ampm c 4-Amino-2-methyl-5-phosphomethylpyrimidine + atp c ATP C10H12N5O13P3 -> adp c ADP C10H12N5O10P2 + 2mahmp c 2-Methyl-4-amino-5-hydroxymethylpyrimidine diphosphate | cytosol | 2.7.4.7 | WP_011097704 | -
METAT__cytop: atp c+h2o c+met L c→amet c+pi c+ppi c | met L c L-Methionine + atp c ATP C10H12N5O13P3 + h2o c H2O H2O -> pi c Phosphate + ppi c Diphosphate + amet c S-Adenosyl-L-methionine | cytosol | 2.5.1.6 | WP_010892935 | -
MALCOAM__cytop: amet c+malACP c→ahcys c+malmeACP c | malACP c Malonyl-[acyl-carrier protein] + amet c S-Adenosyl-L-methionine -> ahcys c S-Adenosyl-L-homocysteine + malmeACP c Malonyl-ACP methyl ester | cytosol | - | - | -
TRNARI__cytop: amet c+7am7dgtrna c→h c+met L c+ad c+epquetrna c | 7am7dgtrna c 7-aminomethyl-7-deazaguanosine34 in tRNA + amet c S-Adenosyl-L-methionine -> h c H+ + ad c Acetamide + met L c L-Methionine + epquetrna c Epoxyqueuosine34 in tRNA | cytosol | - | WP_004087909 | -
METGL__cytop: h2o c+met L c→2obut c+nh4 c+ch4s c | met L c L-Methionine + h2o c H2O H2O -> 2obut c 2-Oxobutanoate + nh4 c Ammonium + ch4s c Methanethiol CH4S | cytosol | 4.4.1.11 | WP_042466345 | -
METTRS__cytop: atp c+met L c+trnamet c→amp c+mettrna c+ppi c | met L c L-Methionine + atp c ATP C10H12N5O13P3 + trnamet c TRNA(Met) -> amp c AMP C10H12N5O7P + ppi c Diphosphate + mettrna c L-Methionyl-tRNA (Met) | cytosol | 6.1.1.10 | WP_004088845 or WP_011097517 | -
FMETTRS__cytop: 10fthf c+mettrna c→fmettrna c+h c+thf c | mettrna c L-Methionyl-tRNA (Met) + 10fthf c 10-Formyltetrahydrofolate -> h c H+ + thf c 5,6,7,8-Tetrahydrofolate + fmettrna c N-Formylmethionyl-tRNA | cytosol | 2.1.2.9 | WP_011097517 | -
GCCb_1__cytop: thf c+gcvHalip c→mlthf c+nh4 c+gcvHdhlip c | gcvHalip c S-Aminomethyldihydrolipoylprotein (gcvH) + thf c 5,6,7,8-Tetrahydrofolate -> mlthf c 5,10-Methylenetetrahydrofolate + gcvHdhlip c Dihydrolipolprotein (gcvH) + nh4 c Ammonium | cytosol | - | WP_004088445 and WP_004088182 | -
GHMT2r__cytop: ser L c+thf c⇌gly c+h2o c+mlthf c | thf c 5,6,7,8-Tetrahydrofolate + ser L c L-Serine <-> gly c Glycine + mlthf c 5,10-Methylenetetrahydrofolate + h2o c H2O H2O | cytosol | 2.1.2.1 | WP_012382502 | -
GLYTRS__cytop: atp c+gly c+trnagly c→amp c+glytrna c+ppi c | gly c Glycine + trnagly c TRNA(Gly) + atp c ATP C10H12N5O13P3 -> amp c AMP C10H12N5O7P + ppi c Diphosphate + glytrna c Glycyl-tRNA(Gly) | cytosol | 6.1.1.14 | WP_004089759 and WP_004090198 | -
TMDS__cytop: dump c+mlthf c→dhf c+dtmp c | mlthf c 5,10-Methylenetetrahydrofolate + dump c DUMP C9H11N2O8P -> dtmp c DTMP C10H13N2O8P + dhf c 7,8-Dihydrofolate | cytosol | 2.1.1.45 | WP_011097617 | -
MOHMT__cytop: 3mob c+h2o c+mlthf c→2dhp c+thf c | 3mob c 3-Methyl-2-oxobutanoate + mlthf c 5,10-Methylenetetrahydrofolate + h2o c H2O H2O -> thf c 5,6,7,8-Tetrahydrofolate + 2dhp c 2-Dehydropantoate | cytosol | 2.1.2.11 | WP_004087922 | -
GCCb__cytop: thf c+alpro c→mlthf c+nh4 c+dhlpro c | alpro c S Aminomethyldihydrolipoylprotein CH6NS2X + thf c 5,6,7,8-Tetrahydrofolate -> dhlpro c Dihydrolipolprotein H2S2X + mlthf c 5,10-Methylenetetrahydrofolate + nh4 c Ammonium | cytosol | 2.1.2.10 | WP_004088182 | -
AICART__cytop: 10fthf c+aicar c⇌fprica c+thf c | aicar c 5-Amino-1-(5-Phospho-D-ribosyl)imidazole-4-carboxamide + 10fthf c 10-Formyltetrahydrofolate <-> thf c 5,6,7,8-Tetrahydrofolate + fprica c 5-Formamido-1-(5-phospho-D-ribosyl)imidazole-4-carboxamide | cytosol | 2.1.2.3 | WP_004089901 | -
IMPC__cytop: h2o c+imp c⇌fprica c | imp c IMP C10H11N4O8P + h2o c H2O H2O <-> fprica c 5-Formamido-1-(5-phospho-D-ribosyl)imidazole-4-carboxamide | cytosol | 3.5.4.10, 2.1.2.3 | WP_004089901 | -
AMMQLT8__cytop: 2dmmql8 c+amet c→ahcys c+h c+mql8 c | 2dmmql8 c 2-Demethylmenaquinol 8 + amet c S-Adenosyl-L-methionine -> ahcys c S-Adenosyl-L-homocysteine + mql8 c Menaquinol 8 + h c H+ | cytosol | 2.1.1.163 | WP_004086411 | -
TYRL__cytop: amet c+nadph c+tyr L c→4crsol c+dad 5 c+dhgly c+h c+met L c+nadp c | tyr L c L-Tyrosine + nadph c Nicotinamide adenine dinucleotide phosphate - reduced + amet c S-Adenosyl-L-methionine -> h c H+ + nadp c Nicotinamide adenine dinucleotide phosphate + dhgly c Dehydroglycine + met L c L-Methionine + 4crsol c P-Cresol + dad 5 c 5'-Deoxyadenosine | cytosol | 4.1.99.19 | WP_004087400 | -
TRPS2__cytop: indole c+ser L c→h2o c+trp L c | indole c Indole + ser L c L-Serine -> trp L c L-Tryptophan + h2o c H2O H2O | cytosol | 4.2.1.122, 4.2.1.20 | (WP_004091208 and WP_004087601) or WP_004087601 | -
PSSA160__cytop: cdpdhdecg c+ser L c→cmp c+h c+ps160 c | cdpdhdecg c CDP-1,2-dihexadecanoylglycerol + ser L c L-Serine -> ps160 c Phosphatidylserine (dihexadecanoyl, n-C16:0) + h c H+ + cmp c CMP C9H12N3O8P | cytosol | 2.7.8.8 | WP_004090050 | -
PSSA141__cytop: cdpdtdec7eg c+ser L c→cmp c+h c+ps141 c | cdpdtdec7eg c CDP-1,2-ditetradec-7-enoylglycerol + ser L c L-Serine -> h c H+ + cmp c CMP C9H12N3O8P + ps141 c Phosphatidylserine (ditetradec-7-enoyl, n-C14:1) | cytosol | - | WP_004090050 | -
SERTRS__cytop: atp c+ser L c+trnaser c→amp c+ppi c+sertrna c | trnaser c TRNA(Ser) + ser L c L-Serine + atp c ATP C10H12N5O13P3 -> amp c AMP C10H12N5O7P + sertrna c L-Seryl-tRNA(Ser) + ppi c Diphosphate | cytosol | 6.1.1.11 | WP_004083792 | -
PSSA180__cytop: cdpdodecg c+ser L c→cmp c+h c+ps180 c | ser L c L-Serine + cdpdodecg c CDP-1,2-dioctadecanoylglycerol -> h c H+ + cmp c CMP C9H12N3O8P + ps180 c Phosphatidylserine (dioctadecanoyl, n-C18:0) | cytosol | 2.7.8.8 | WP_004090050 | -
PSSA120__cytop: cdpdddecg c+ser L c→cmp c+h c+ps120 c | cdpdddecg c CDP-1,2-didodecanoylglycerol + ser L c L-Serine -> h c H+ + cmp c CMP C9H12N3O8P + ps120 c Phosphatidylserine (didodecanoyl, n-C12:0) | cytosol | 2.7.8.8 | WP_004090050 | -
TRPS1__cytop: 3ig3p c+ser L c→g3p c+h2o c+trp L c | ser L c L-Serine + 3ig3p c C'-(3-Indolyl)-glycerol 3-phosphate -> g3p c Glyceraldehyde 3-phosphate + trp L c L-Tryptophan + h2o c H2O H2O | cytosol | 4.2.1.20 | (WP_004091208 and WP_004087601) or WP_004087601 | -
TALA__cytop: g3p c+s7p c⇌e4p c+f6p c | g3p c Glyceraldehyde 3-phosphate + s7p c Sedoheptulose 7-phosphate <-> f6p c D-Fructose 6-phosphate + e4p c D-Erythrose 4-phosphate | cytosol | 2.2.1.2 | - | -
TKT2__cytop: e4p c+xu5p D c⇌f6p c+g3p c | xu5p D c D-Xylulose 5-phosphate + e4p c D-Erythrose 4-phosphate <-> g3p c Glyceraldehyde 3-phosphate + f6p c D-Fructose 6-phosphate | cytosol | 2.2.1.1 | WP_004089792 | -
PSSA161__cytop: cdpdhdec9eg c+ser L c→cmp c+h c+ps161 c | cdpdhdec9eg c CDP-1,2-dihexadec-9-enoylglycerol + ser L c L-Serine -> h c H+ + cmp c CMP C9H12N3O8P + ps161 c Phosphatidylserine (dihexadec-9-enoyl, n-C16:1) | cytosol | 2.7.8.8 | WP_004090050 | -
PSSA140__cytop: cdpdtdecg c+ser L c→cmp c+h c+ps140 c | cdpdtdecg c CDP-1,2-ditetradecanoylglycerol + ser L c L-Serine -> h c H+ + cmp c CMP C9H12N3O8P + ps140 c Phosphatidylserine (ditetradecanoyl, n-C14:0) | cytosol | - | WP_004090050 | -
PSSA181__cytop: cdpdodec11eg c+ser L c→cmp c+h c+ps181 c | cdpdodec11eg c CDP-1,2-dioctadec-11-enoylglycerol + ser L c L-Serine -> h c H+ + ps181 c Phosphatidylserine (dioctadec-11-enoyl, n-C18:1) + cmp c CMP C9H12N3O8P | cytosol | 2.7.8.8 | WP_004090050 | -
MOAT2__cytop: ckdo c+kdolipid4 c→cmp c+h c+kdo2lipid4 c | kdolipid4 c KDO-lipid IV(A) + ckdo c CMP-3-deoxy-D-manno-octulosonate -> h c H+ + cmp c CMP C9H12N3O8P + kdo2lipid4 c KDO(2)-lipid IV(A) | cytosol | 2.4.99.13 | WP_004090203 | -
MOATN__cytop: ckdo c+lipidAn c→cmp c+h c+kdolipid4n c | lipidAn c 2,3,2'3'-Tetrakis(beta-hydroxymyristoyl)-D-glucosaminyl-1,6-beta-D-glucosediaminyl 1,4'-bisphosphate + ckdo c CMP-3-deoxy-D-manno-octulosonate -> kdolipid4n c KDO-lipid IV(A) (glucosediaminyl) + h c H+ + cmp c CMP C9H12N3O8P | cytosol | - | WP_004090203 | -
MOAT2N__cytop: ckdo c+kdolipid4n c→cmp c+h c+kdo2lipid4n c | kdolipid4n c KDO-lipid IV(A) (glucosediaminyl) + ckdo c CMP-3-deoxy-D-manno-octulosonate -> h c H+ + cmp c CMP C9H12N3O8P + kdo2lipid4n c KDO(2)-lipid IV(A) (glucosediaminyl) | cytosol | - | WP_004090203 | -
YUMPS__cytop: r5p c+ura c⇌h2o c+psd5p c | r5p c Alpha-D-Ribose 5-phosphate + ura c Uracil <-> psd5p c Pseudouridine 5 phosphate C9H11N2O9P + h2o c H2O H2O | cytosol | - | WP_011098270 and WP_012382564 | -
UAG4Ei__cytop: uacgam c⇌udpacgal c | uacgam c UDP-N-acetyl-D-glucosamine <-> udpacgal c UDP-N-acetyl-D-galactosamine | cytosol | 5.1.3.2, 5.1.3.7 | WP_004090024 or WP_004088816 | -
CLPNS_MRSA__cytop: pg MRSA c⇌glyc c+clpn MRSA c | pg MRSA c L-1-phosphatidyl-sn-glycerol (MRSA) <-> glyc c Glycerol + clpn MRSA c Cardiolipin (MRSA); bisphosphatidylglycerol | cytosol | - | WP_004084639 | -
SELCYSLY3__cytop: nadph c+selcys c→ala L c+nadp c+seln c | nadph c Nicotinamide adenine dinucleotide phosphate - reduced + selcys c Selenocysteine -> nadp c Nicotinamide adenine dinucleotide phosphate + seln c Selenide + ala L c L-Alanine | cytosol | - | WP_011097637 | -
FOLR2__cytop: nadph c+fol c→dhf c+nadp c | nadph c Nicotinamide adenine dinucleotide phosphate - reduced + fol c Folate -> nadp c Nicotinamide adenine dinucleotide phosphate + dhf c 7,8-Dihydrofolate | cytosol | 1.5.1.3 | WP_004091032 | -
GLUPRT__cytop: gln L c+h2o c+prpp c→glu L c+ppi c+pram c | prpp c 5-Phospho-alpha-D-ribose 1-diphosphate + h2o c H2O H2O + gln L c L-Glutamine -> glu L c L-Glutamate + ppi c Diphosphate + pram c 5-Phospho-beta-D-ribosylamine | cytosol | 2.4.2.14 | WP_004087598 | -
GLNTRS__cytop: atp c+gln L c+trnagln c→amp c+glntrna c+ppi c | trnagln c TRNA(Gln) + atp c ATP C10H12N5O13P3 + gln L c L-Glutamine -> amp c AMP C10H12N5O7P + ppi c Diphosphate + glntrna c L-Glutaminyl-tRNA(Gln) | cytosol | 6.1.1.18 | WP_004090430 | -
CBPS__cytop: 2.0atp c+gln L c+h2o c+hco3 c→2.0adp c+cbp c+glu L c+2.0h c+pi c | 2 atp c ATP C10H12N5O13P3 + h2o c H2O H2O + hco3 c Bicarbonate + gln L c L-Glutamine -> pi c Phosphate + 2 adp c ADP C10H12N5O10P2 + 2 h c H+ + glu L c L-Glutamate + cbp c Carbamoyl phosphate | cytosol | 6.3.5.5 | WP_012382597 and WP_011098259 | -
ANS__cytop: chor c+gln L c→anth c+glu L c+h c+pyr c | chor c Chorismate + gln L c L-Glutamine -> anth c Anthranilate + h c H+ + glu L c L-Glutamate + pyr c Pyruvate | cytosol | 4.1.3.27 | (WP_004572824 and WP_004089531) or (WP_004572824 and WP_011098319) or (WP_011097769 and WP_004572824 and WP_004089531) | -
IG3PS__cytop: gln L c+prlp c→aicar c+eig3p c+glu L c+h c | prlp c 5-[(5-phospho-1-deoxyribulos-1-ylamino)methylideneamino]-1-(5-phosphoribosyl)imidazole-4-carboxamide + gln L c L-Glutamine -> aicar c 5-Amino-1-(5-Phospho-D-ribosyl)imidazole-4-carboxamide + h c H+ + glu L c L-Glutamate + eig3p c D-erythro-1-(Imidazol-4-yl)glycerol 3-phosphate | cytosol | - | WP_004089217 and WP_011098001 | -
F430S1__cytop: 2.0atp c+dscl c+2.0gln L c+2.0h2o c+ni2 c→2.0adp c+2.0glu L c+5.0h c+2.0pi c+f430p1 c | 2 atp c ATP C10H12N5O13P3 + 2 h2o c H2O H2O + ni2 c Nickel + dscl c Dihydrosirohydrochlorin + 2 gln L c L-Glutamine -> 2 pi c Phosphate + 2 adp c ADP C10H12N5O10P2 + 5 h c H+ + 2 glu L c L-Glutamate + f430p1 c Coenzyme F390 precursor 1 | cytosol | - | - | -
COMS__cytop: h2o c+sec c→nh4 c+pyr c+com c | sec c Sulfoethylcysteine + h2o c H2O H2O -> pyr c Pyruvate + nh4 c Ammonium + com c Coenzyme m | cytosol | - | - | -
CYSGL__cytop: acser c+hcys L c→ac c+cyst L c+h c | hcys L c L-Homocysteine + acser c O-Acetyl-L-serine -> ac c Acetate + h c H+ + cyst L c L-Cystathionine | cytosol | - | WP_042466345 and WP_004090730 | -
CYSTL__cytop: cyst L c+h2o c→hcys L c+nh4 c+pyr c | cyst L c L-Cystathionine + h2o c H2O H2O -> hcys L c L-Homocysteine + pyr c Pyruvate + nh4 c Ammonium | cytosol | 4.4.1.8 | WP_042466345 | -
MHPGLUT__cytop: hcys L c+mhpglu c→met L c+hpglu c | hcys L c L-Homocysteine + mhpglu_c_5 Methyltetrahydropteroyltri L glutamate C25H36N8O12 -> hpglu_c_Tetrahydropteroyltri L glutamate C24H34N8O12 + met L c L-Methionine | cytosol | 2.1.1.14 | WP_004088673 | -
RBFK__cytop: atp c+ribflv c→adp c+fmn c+h c | ribflv c Riboflavin C17H20N4O6 + atp c ATP C10H12N5O13P3 -> adp c ADP C10H12N5O10P2 + h c H+ + fmn c FMN C17H19N4O9P | cytosol | 2.7.1.26 | WP_004090262 | -
ACP1_FMN__cytop: fmn c+h2o c→pi c+ribflv c | fmn c FMN C17H19N4O9P + h2o c H2O H2O -> pi c Phosphate + ribflv c Riboflavin C17H20N4O6 | cytosol | 3.1.3.2, 3.1.3.102 | WP_118853430 | -
CHORM__cytop: chor c→pphn c | chor c Chorismate -> pphn c Prephenate | cytosol | 5.4.99.5 | WP_004090404 | -
3HAD140__cytop: 3hmrsACP c→h2o c+tmrs2eACP c | 3hmrsACP c (R)-3-Hydroxytetradecanoyl-[acyl-carrier protein] -> h2o c H2O H2O + tmrs2eACP c Trans-Tetradec-2-enoyl-[acyl-carrier protein] | cytosol | 2.3.1.86, 2.3.1.85, 4.2.1.59, 4.2.1.61 | WP_004090967 | -
DAPE__cytop: 26dap LL c⇌26dap M c | 26dap LL c LL-2,6-Diaminoheptanedioate <-> 26dap M c Meso-2,6-Diaminoheptanedioate | cytosol | 5.1.1.7 | WP_004087571 | -
AIRC2__cytop: air c+atp c+hco3 c→5caiz c+adp c+h c+pi c | air c 5-amino-1-(5-phospho-D-ribosyl)imidazole + atp c ATP C10H12N5O13P3 + hco3 c Bicarbonate -> pi c Phosphate + adp c ADP C10H12N5O10P2 + h c H+ + 5caiz c 5-phosphoribosyl-5-carboxyaminoimidazole | cytosol | 6.3.4.18 | WP_004089781 | -
ARGTRS__cytop: arg L c+atp c+trnaarg c→amp c+argtrna c+ppi c | trnaarg c TRNA(Arg) + arg L c L-Arginine + atp c ATP C10H12N5O13P3 -> amp c AMP C10H12N5O7P + argtrna c L-Arginyl-tRNA(Arg) + ppi c Diphosphate | cytosol | 6.1.1.19 | WP_004083920 | -
2ACLMM__cytop: alac S c→33hmeoxobut c | alac S c (S)-2-Acetolactate -> 33hmeoxobut c 2-Oxo-3-hydroxyisovalerate | cytosol | - | WP_011097614 | -
UHGADA__cytop: h2o c+u3aga c→ac c+u3hga c | u3aga c UDP-3-O-(3-hydroxytetradecanoyl)-N-acetylglucosamine + h2o c H2O H2O -> ac c Acetate + u3hga c UDP-3-O-(3-hydroxytetradecanoyl)-D-glucosamine | cytosol | 3.5.1.108 | WP_004087995 | -
3HAD120__cytop: 3hddecACP c→h2o c+tddec2eACP c | 3hddecACP c (R)-3-Hydroxydodecanoyl-[acyl-carrier protein] -> tddec2eACP c Trans-Dodec-2-enoyl-[acyl-carrier protein] + h2o c H2O H2O | cytosol | 2.3.1.86, 2.3.1.85, 4.2.1.59, 4.2.1.58, 4.2.1.60, 4.2.1.61 | WP_004090967 | -
PGMT__cytop: g1p c⇌g6p c | g1p c D-Glucose 1-phosphate <-> g6p c D-Glucose 6-phosphate | cytosol | 5.4.2.8, 5.4.2.5, 5.4.2.2 | WP_049767183 or WP_004085832 | -
G6PP__cytop: g6p c+h2o c→glc D c+pi c | g6p c D-Glucose 6-phosphate + h2o c H2O H2O -> pi c Phosphate + glc D c D-Glucose | cytosol | 3.1.3.9, 3.1.3.58 | - | -
PPA2__cytop: h2o c+pppi c→h c+pi c+ppi c | pppi c Inorganic triphosphate + h2o c H2O H2O -> pi c Phosphate + h c H+ + ppi c Diphosphate | cytosol | 3.6.1.25 | WP_118853430 or WP_004088687 | -
GTHPi__cytop: 2.0gthrd c+h2o2 c→gthox c+2.0h2o c | h2o2 c Hydrogen peroxide + 2 gthrd c Reduced glutathione -> gthox c Oxidized glutathione + 2 h2o c H2O H2O | cytosol | 1.11.1.9 | WP_011097823 or WP_011097763 | -
UAATAAL__cytop: alaala c+atp c+uamagl c→adp c+h c+pi c+uamaglaa c | uamagl c UDP-N-acetyl-alpha-D-muramoyl-L-alanyl-gamma-D-glutamyl-L-lysine + alaala c D-Alanyl-D-alanine + atp c ATP C10H12N5O13P3 -> pi c Phosphate + adp c ADP C10H12N5O10P2 + h c H+ + uamaglaa c UDP-N-acetyl-alpha-D-muramoyl-L-alanyl-gamma-D-glutamyl-L-lysyl-D-alanyl-D-alanine | cytosol | - | WP_004088267 | -
ALAALAD__cytop: alaala c+h2o c→2.0ala D c | alaala c D-Alanyl-D-alanine + h2o c H2O H2O -> 2 ala D c D-Alanine | cytosol | 3.4.13.22 | - | -
GLN_NAct__cytop: atp c+h2o c+gln L e+na1 e→adp c+gln L c+h c+na1 c+pi c | na1 e Sodium [extracellular space] + gln L e L-Glutamine [extracellular space] + atp c ATP C10H12N5O13P3 [cytosol] + h2o c H2O H2O [cytosol] -> pi c Phosphate [cytosol] + adp c ADP C10H12N5O10P2 [cytosol] + h c H+ [cytosol] + na1 c Sodium [cytosol] + gln L c L-Glutamine [cytosol] | several | - | - | -
ATRZCH__cytop: h2o c+atrz c→cl c+h c+hatrz c | h2o c H2O H2O + atrz c Atrazine -> h c H+ + cl c Chloride + hatrz c Hydroxyatrazine | cytosol | 3.8.1.8 | WP_004090362 | -
ACGAMK__cytop: acgam c+atp c→acgam6p c+adp c+h c | acgam c N-Acetyl-D-glucosamine + atp c ATP C10H12N5O13P3 -> adp c ADP C10H12N5O10P2 + h c H+ + acgam6p c N-Acetyl-D-glucosamine 6-phosphate | cytosol | 2.7.1.59 | - | -
AGDC__cytop: acgam6p c+h2o c→ac c+gam6p c | h2o c H2O H2O + acgam6p c N-Acetyl-D-glucosamine 6-phosphate -> ac c Acetate + gam6p c D-Glucosamine 6-phosphate | cytosol | 3.5.1.25 | WP_011097539 | -
3HAD80_2__cytop: 3hocACP c→h2o c+toct2eACP c | 3hocACP c R-3-Hydroxyoctanoyl-acyl-carrier protein -> toct2eACP c Trans-Oct-2-enoyl-[acyl-carrier protein] + h2o c H2O H2O | cytosol | - | WP_004090967 | -
2PLS__cytop: gtp c+lac L c→gdp c+h c+2plac L c | lac L c L-Lactate + gtp c GTP C10H12N5O14P3 -> gdp c GDP C10H12N5O11P2 + h c H+ + 2plac L c 2-phospho-L-lactate | cytosol | - | - | -
NTPP11__cytop: h2o c+xtp c→h c+ppi c+xmp c | xtp c XTP + h2o c H2O H2O -> h c H+ + ppi c Diphosphate + xmp c Xanthosine 5'-phosphate | cytosol | 3.6.1.66 | WP_014607501 | -
TYRTRS__cytop: atp c+trnatyr c+tyr L c→amp c+ppi c+tyrtrna c | trnatyr c TRNA(Tyr) + tyr L c L-Tyrosine + atp c ATP C10H12N5O13P3 -> amp c AMP C10H12N5O7P + tyrtrna c L-Tyrosyl-tRNA(Tyr) + ppi c Diphosphate | cytosol | 6.1.1.1 | WP_004087286 | -
NDPK4__cytop: atp c+dtdp c⇌adp c+dttp c | dtdp c DTDP C10H13N2O11P2 + atp c ATP C10H12N5O13P3 <-> adp c ADP C10H12N5O10P2 + dttp c DTTP C10H13N2O14P3 | cytosol | 2.7.4.6 | WP_004089711 | -
NTPP7__cytop: dttp c+h2o c→dtmp c+h c+ppi c | dttp c DTTP C10H13N2O14P3 + h2o c H2O H2O -> h c H+ + dtmp c DTMP C10H13N2O8P + ppi c Diphosphate | cytosol | 3.6.1.9, 3.6.1.19 | WP_011097995 | -
POLYAO__cytop: N1aspmd c+h2o c+o2 c→h2o2 c+aproa c+aprut c | N1aspmd c N1-Acetylspermidine + h2o c H2O H2O + o2 c O2 O2 -> h2o2 c Hydrogen peroxide + aprut c N Acetylputrescine C6H15N2O + aproa c 3 Aminopropanal C3H8NO | cytosol | - | - | -
APRTO2__cytop: h2o c+o2 c+aprut c→h2o2 c+nh4 c+n4abutn c | aprut c N Acetylputrescine C6H15N2O + h2o c H2O H2O + o2 c O2 O2 -> h2o2 c Hydrogen peroxide + n4abutn c N4 Acetylaminobutanal C6H11NO2 + nh4 c Ammonium | cytosol | 1.4.3.4 | - | -
ATPM__cytop: atp c+h2o c→adp c+h c+pi c | atp c ATP C10H12N5O13P3 + h2o c H2O H2O -> pi c Phosphate + adp c ADP C10H12N5O10P2 + h c H+ | cytosol | 3.6.3.50, 3.6.3.51, 3.6.3.53, 3.6.3.54, 3.6.3.52, 3.6.1.15, 3.6.3.9, 3.6.3.8, 3.6.3.6, 3.6.3.7, 3.6.3.1, 3.6.3.5, 3.6.3.3, 3.6.3.4, 3.6.3.2, 3.6.3.10, 3.6.3.11, 3.6.3.12, 3.6.3.14, 3.6.3.15, 3.6.3.16, 3.6.3.17, 3.6.3.18, 3.6.3.19, 3.6.4.8, 3.6.4.7, 3.6.4.6, 3.6.4.5, 3.6.4.9, 3.6.3.20, 3.6.4.4, 3.6.3.21, 3.6.4.3, 3.6.3.22, 3.6.4.2, 3.6.4.1, 3.6.3.23, 3.6.3.24, 3.6.3.25, 3.6.3.26, 3.6.3.27, 3.6.3.28, 3.6.3.29, 3.6.3.31, 3.6.3.30, 3.6.3.32, 3.6.3.34, 3.6.3.33, 3.6.3.35, 3.6.3.36, 3.6.3.37, 3.6.3.38, 3.6.3.39, 3.6.1.8, 3.6.1.3, 3.6.3.40, 3.6.3.41, 3.6.4.10, 3.6.3.42, 3.6.3.43, 3.6.4.11, 3.6.1.5, 3.6.3.44, 3.6.4.12, 3.6.4.13, 3.6.3.46, 3.6.3.47, 3.6.3.48, 3.6.3.49 | - | -
GCVHL__cytop: atp c+lipoate c+gcvH c→amp c+gcvH LA c | lipoate c Lipoate + gcvH c GcvH protein + atp c ATP C10H12N5O13P3 -> amp c AMP C10H12N5O7P + gcvH LA c N-Lipoyl gcvh protein | cytosol | - | WP_004088445 | -
LPL2__cytop: lipamp c+gcvH LA c→amp c+2.0h c+gcvhlipl c | lipamp c Lipoyl-adenylate + gcvH LA c N-Lipoyl gcvh protein -> amp c AMP C10H12N5O7P + 2 h c H+ + gcvhlipl c GcvH N6-(lipoyl)lysine | cytosol | - | WP_004088445 | -
UPLA4FNT__cytop: udcpp c+udpLa4fn c→uLa4fn c+udp c | udcpp c Undecaprenyl phosphate + udpLa4fn c Uridine 5''-diphospho-{beta}-4-deoxy-4-formamido-L-arabinose -> uLa4fn c Undecaprenyl phosphate-4-amino-4-formyl-L-arabinose + udp c UDP C9H11N2O12P2 | cytosol | - | WP_011097720 | -
NDPK1__cytop: atp c+gdp c⇌adp c+gtp c | gdp c GDP C10H12N5O11P2 + atp c ATP C10H12N5O13P3 <-> adp c ADP C10H12N5O10P2 + gtp c GTP C10H12N5O14P3 | cytosol | 2.7.4.6 | WP_004089711 | -
THACH__cytop: h2o c+hacon T c⇌Shcit c | h2o c H2O H2O + hacon T c Trans-homoaconitate <-> Shcit c S-homocitrate | cytosol | - | - | -
SHCD__cytop: Shcit c⇌h2o c+hacon C c | Shcit c S-homocitrate <-> h2o c H2O H2O + hacon C c Cis-homoaconitate | cytosol | - | - | -
TAPTPP__cytop: h2o c+ptp c→h c+ppi c+25dhpp c | h2o c H2O H2O + ptp c Triaminopyrimidine triphosphate -> h c H+ + ppi c Diphosphate + 25dhpp c 2 5 Diamino 6 hydroxy 4 5 phosphoribosylamino pyrimidine C9H14N5O8P | cytosol | - | - | -
ILETRS__cytop: atp c+ile L c+trnaile c→amp c+iletrna c+ppi c | ile L c L-Isoleucine + trnaile c TRNA(Ile) + atp c ATP C10H12N5O13P3 -> amp c AMP C10H12N5O7P + iletrna c L-Isoleucyl-tRNA(Ile) + ppi c Diphosphate | cytosol | 6.1.1.5 | WP_011097794 | -
BPNT__cytop: h2o c+pap c→amp c+pi c | pap c Adenosine 3',5'-bisphosphate + h2o c H2O H2O -> amp c AMP C10H12N5O7P + pi c Phosphate | cytosol | 3.1.3.97, 3.1.3.7 | WP_118853430 | -
LPL1__cytop: atp c+lipoate c→ppi c+lipamp c | lipoate c Lipoate + atp c ATP C10H12N5O13P3 -> ppi c Diphosphate + lipamp c Lipoyl-adenylate | cytosol | - | WP_004088445 | -
LYSAM__cytop: lys L c⇌36dahx c | lys L c L-Lysine <-> 36dahx c (3S)-3,6-Diaminohexanoate | cytosol | 5.4.3.2 | WP_011098178 | -
NTPP2__cytop: gtp c+h2o c→gmp c+h c+ppi c | h2o c H2O H2O + gtp c GTP C10H12N5O14P3 -> h c H+ + gmp c GMP C10H12N5O8P + ppi c Diphosphate | cytosol | 3.6.1.8, 3.6.1.9 | WP_011097995 | -
TAPTPPM__cytop: ptp c→h2o c+ppi c+dhp23cp c | ptp c Triaminopyrimidine triphosphate -> ppi c Diphosphate + dhp23cp c 7,8-dihydronepterin 2' :3'-cyclicphosphate + h2o c H2O H2O | cytosol | - | - | -
DHPCPH__cytop: h2o c+dhp23cp c→dhpmp c+h c | dhp23cp c 7,8-dihydronepterin 2' :3'-cyclicphosphate + h2o c H2O H2O -> h c H+ + dhpmp c Dihydroneopterin monophosphate | cytosol | - | - | -
DNMPPA__cytop: dhpmp c+h2o c→dhnpt c+pi c | h2o c H2O H2O + dhpmp c Dihydroneopterin monophosphate -> pi c Phosphate + dhnpt c Dihydroneopterin | cytosol | - | - | -
DHNPA2r__cytop: dhnpt c→6hmhpt c+gcald c | dhnpt c Dihydroneopterin -> gcald c Glycolaldehyde + 6hmhpt c 6-hydroxymethyl dihydropterin | cytosol | 4.1.2.25 | - | -
HPPK2__cytop: 6hmhpt c+atp c→6hmhptpp c+amp c+h c | 6hmhpt c 6-hydroxymethyl dihydropterin + atp c ATP C10H12N5O13P3 -> 6hmhptpp c 6-hydroxymethyl-dihydropterin pyrophosphate + amp c AMP C10H12N5O7P + h c H+ | cytosol | 2.7.6.3 | - | -
DHPS2__cytop: 4abz c+6hmhptpp c→dhpt c+ppi c | 6hmhptpp c 6-hydroxymethyl-dihydropterin pyrophosphate + 4abz c 4-Aminobenzoate -> dhpt c Dihydropteroate + ppi c Diphosphate | cytosol | 2.5.1.15 | WP_012382549 | -
GTPCII_1__cytop: gtp c+3.0h2o c→for c+h c+ppi c+25dhpp c | 3 h2o c H2O H2O + gtp c GTP C10H12N5O14P3 -> for c Formate + h c H+ + ppi c Diphosphate + 25dhpp c 2 5 Diamino 6 hydroxy 4 5 phosphoribosylamino pyrimidine C9H14N5O8P | cytosol | - | WP_012382757 | -